KBase model GCF_001548055.1: Pyruvate metabolism
Organism: Sulfurospirillum cavolei
6 reactions and 6 genes.
The model file names no subsystems; reactions are grouped by the subsystem or pathway that their identifiers have in BiGG, VMH, KEGG or MetaCyc, so a group may be only a fragment of its pathway.

1. (S)-Lactate:ferricytochrome-c 2-oxidoreductase, EC 1.1.2.3
   2 Cytochrome c3+ + L-Lactate <=> Pyruvate + 2 H+ + 2 Cytochrome c2+  (cytosol)
   Genes: UCH003_RS12020
   KEGG R00196

2. Acetyl phosphate phosphohydrolase, EC 3.6.1.7
   H2O + Acetylphosphate => Phosphate + Acetate + H+  (cytosol)
   Genes: UCH003_RS05770
   KEGG R00317

3. (R)-S-Lactoylglutathione hydrolase, EC 3.1.2.6
   H2O + (R)-S-Lactoylglutathione => GSH + H+ + D-Lactate  (cytosol)
   Genes: UCH003_RS05590
   KEGG R01736

4. acetyl-CoA:glyoxylate C-acetyltransferase (thioester-hydrolysing, carboxymethyl-forming), EC 2.3.3.9, 4.1.3.2
   H2O + Acetyl-CoA + Glyoxalate => CoA + H+ + L-Malate  (cytosol)
   Genes: UCH003_RS13255
   KEGG R00472

5. (S)-Malate:(acceptor) oxidoreductase, EC 1.1.5.4
   FAD + H+ + L-Malate <=> Oxaloacetate + FADH2  (cytosol)
   Genes: UCH003_RS10870
   KEGG R01257

6. (S)-Malate:NADP+ oxidoreductase(oxaloacetate-decarboxylating), EC 1.1.1.40
   NADP + L-Malate => NADPH + CO2 + Pyruvate  (cytosol)
   Genes: UCH003_RS00640
   KEGG R00216

Genes: UCH003_RS10870, UCH003_RS12020, UCH003_RS05770, UCH003_RS00640, UCH003_RS05590, UCH003_RS13255